# Base excision repair - Streptococcus dysgalactiae subsp. equisimilis ATCC 12394
KEGG pathway sdg03410
Organism: Streptococcus dysgalactiae subsp. equisimilis ATCC 12394 (Prokaryotes > Bacteria > Bacilli > Streptococcus)
Derived from the reference map by orthology, which does not show that the pathway is active here.
Class: Genetic Information Processing > Replication and repair

## Genes
- SDE12394_06705: endonuclease III [K10773; EC 3.2.2.-, 4.2.99.18]
- SDE12394_09350: A/G-specific adenine glycosylase [K03575; EC 3.2.2.31]
- SDE12394_02660: formamidopyrimidine-DNA glycosylase [K10563; EC 3.2.2.23, 4.2.99.18]
- SDE12394_10540: DNA-3-methyladenine glycosylase [K01246; EC 3.2.2.20]
- SDE12394_02240: exodeoxyribonuclease III [K01142; EC 3.1.11.2]
- SDE12394_10115: DNA polymerase I [K02335; EC 2.7.7.7]
- SDE12394_06720: single-stranded-DNA-specific exonuclease recJ [K07462; EC 3.1.-.-]
- ligA (SDE12394_03845): NAD-dependent DNA ligase LigA [K01972; EC 6.5.1.2]
